# Valine Biosynthesis (SMP0395080, PW405421)

Organism: Acinetobacter haemolyticus NIPH 261
Category: Metabolite Pathway / Metabolic
Propagated by homology from SMP0000832

## Summary
The pathway of valine biosynthesis starts with pyruvic acid interacting with a hydrogen ion through a acetolactate synthase / acetohydroxybutanoate synthase or a acetohydroxybutanoate synthase / acetolactate synthase resulting in the release of carbon dioxide and (S)-2-acetolactate. The latter compound then interacts with a hydrogen ion through an NADPH driven acetohydroxy acid isomeroreductase resulting in the release of a NADP and an (R) 2,3-dihydroxy-3-methylvalerate. The latter compound is then dehydrated by a dihydroxy acid dehydratase resulting in the release of water and isovaleric acid. Isovaleric acid interacts with an L-glutamic acid through a Valine Transaminase resulting in a oxoglutaric acid and an L-valine. L-valine is then transported into the periplasmic space through a L-valine efflux transporter.